A KEGG organism pathway
Organism: Neodiprion pinetum (white pine sawfly) (Eukaryotes > Animals > Insects > Hymenoptera) (part 1 of 9)
Derived from the reference map by orthology, which does not show that the pathway is active here.

Reaction sequence 1:
1. Acetyl-[acyl-carrier protein] + Malonyl-[acyl-carrier protein] <=> Acetoacetyl-[acp]. Acetyl-[acyl-carrier protein] + Malonyl-[acyl-carrier protein] <=> Acetoacetyl-[acp] + CO2 + Acyl-carrier protein (R04355, EC 2.3.1.179, 2.3.1.85). Catalysed by fatty acid synthase, animal type: 124211335, 124213192, 124213647, 124213657, 124213767, 124213768, 124213770, 124214405, FASN1 (124215690); 3-oxoacyl-[acyl-carrier-protein] synthase II: 124219925.
2. Acetoacetyl-[acp] <=> (3R)-3-Hydroxybutanoyl-[acyl-carrier protein]. (3R)-3-Hydroxybutanoyl-[acyl-carrier protein] + NADP+ <=> Acetoacetyl-[acp] + NADPH + H+ (R04533, EC 2.3.1.85). Catalysed by fatty acid synthase, animal type: 124211335, 124213192, 124213647, 124213657, 124213767, 124213768, 124213770, 124214405, FASN1.
3. (3R)-3-Hydroxybutanoyl-[acyl-carrier protein] <=> But-2-enoyl-[acyl-carrier protein]. (3R)-3-Hydroxybutanoyl-[acyl-carrier protein] <=> But-2-enoyl-[acyl-carrier protein] + H2O (R04428, EC 2.3.1.85). Catalysed by fatty acid synthase, animal type: 124211335, 124213192, 124213647, 124213657, 124213767, 124213768, 124213770, 124214405, FASN1.
4. But-2-enoyl-[acyl-carrier protein] <=> Butyryl-[acp]. Butyryl-[acp] + NADP+ <=> But-2-enoyl-[acyl-carrier protein] + NADPH + H+ (R04430, EC 2.3.1.85, 1.3.1.-). Catalysed by fatty acid synthase, animal type: 124211335, 124213192, 124213647, 124213657, 124213767, 124213768, 124213770, 124214405, FASN1; mitochondrial enoyl-[acyl-carrier protein] reductase / trans-2-enoyl-CoA reductase: 124220222.
5. Butyryl-[acp] + Malonyl-[acyl-carrier protein] <=> 3-Oxohexanoyl-[acp]. Butyryl-[acp] + Malonyl-[acyl-carrier protein] <=> 3-Oxohexanoyl-[acp] + CO2 + Acyl-carrier protein (R04952, EC 2.3.1.179, 2.3.1.85). Catalysed by fatty acid synthase, animal type: 124211335, 124213192, 124213647, 124213657, 124213767, 124213768, 124213770, 124214405, FASN1; 3-oxoacyl-[acyl-carrier-protein] synthase II: 124219925.
6. 3-Oxohexanoyl-[acp] <=> (3R)-3-Hydroxyhexanoyl-[acyl-carrier protein]. (3R)-3-Hydroxyhexanoyl-[acyl-carrier protein] + NADP+ <=> 3-Oxohexanoyl-[acp] + NADPH + H+ (R04953, EC 2.3.1.85). Catalysed by fatty acid synthase, animal type: 124211335, 124213192, 124213647, 124213657, 124213767, 124213768, 124213770, 124214405, FASN1.
7. (3R)-3-Hydroxyhexanoyl-[acyl-carrier protein] <=> trans-Hex-2-enoyl-[acp]. (3R)-3-Hydroxyhexanoyl-[acyl-carrier protein] <=> trans-Hex-2-enoyl-[acp] + H2O (R04954, EC 2.3.1.85). Catalysed by fatty acid synthase, animal type: 124211335, 124213192, 124213647, 124213657, 124213767, 124213768, 124213770, 124214405, FASN1.
8. trans-Hex-2-enoyl-[acp] <=> Hexanoyl-[acp]. Hexanoyl-[acp] + NADP+ <=> trans-Hex-2-enoyl-[acp] + NADPH + H+ (R04956, EC 2.3.1.85, 1.3.1.-). Catalysed by fatty acid synthase, animal type: 124211335, 124213192, 124213647, 124213657, 124213767, 124213768, 124213770, 124214405, FASN1; mitochondrial enoyl-[acyl-carrier protein] reductase / trans-2-enoyl-CoA reductase: 124220222.
9. Hexanoyl-[acp] + Malonyl-[acyl-carrier protein] <=> 3-Oxooctanoyl-[acp]. Hexanoyl-[acp] + Malonyl-[acyl-carrier protein] <=> 3-Oxooctanoyl-[acp] + CO2 + Acyl-carrier protein (R04957, EC 2.3.1.179, 2.3.1.85). Catalysed by fatty acid synthase, animal type: 124211335, 124213192, 124213647, 124213657, 124213767, 124213768, 124213770, 124214405, FASN1; 3-oxoacyl-[acyl-carrier-protein] synthase II: 124219925.
10. 3-Oxooctanoyl-[acp] <=> (3R)-3-Hydroxyoctanoyl-[acyl-carrier protein]. (3R)-3-Hydroxyoctanoyl-[acyl-carrier protein] + NADP+ <=> 3-Oxooctanoyl-[acp] + NADPH + H+ (R04536, EC 2.3.1.85). Catalysed by fatty acid synthase, animal type: 124211335, 124213192, 124213647, 124213657, 124213767, 124213768, 124213770, 124214405, FASN1.
11. (3R)-3-Hydroxyoctanoyl-[acyl-carrier protein] <=> trans-Oct-2-enoyl-[acp]. (3R)-3-Hydroxyoctanoyl-[acyl-carrier protein] <=> trans-Oct-2-enoyl-[acp] + H2O (R04537, EC 2.3.1.85). Catalysed by fatty acid synthase, animal type: 124211335, 124213192, 124213647, 124213657, 124213767, 124213768, 124213770, 124214405, FASN1.
12. trans-Oct-2-enoyl-[acp] <=> Octanoyl-[acp]. Octanoyl-[acp] + NADP+ <=> trans-Oct-2-enoyl-[acp] + NADPH + H+ (R04959, EC 2.3.1.85, 1.3.1.-). Catalysed by fatty acid synthase, animal type: 124211335, 124213192, 124213647, 124213657, 124213767, 124213768, 124213770, 124214405, FASN1; mitochondrial enoyl-[acyl-carrier protein] reductase / trans-2-enoyl-CoA reductase: 124220222.
13. Octanoyl-[acp] + Malonyl-[acyl-carrier protein] <=> 3-Oxodecanoyl-[acp]. Octanoyl-[acp] + Malonyl-[acyl-carrier protein] <=> 3-Oxodecanoyl-[acp] + CO2 + Acyl-carrier protein (R04960, EC 2.3.1.179, 2.3.1.85). Catalysed by fatty acid synthase, animal type: 124211335, 124213192, 124213647, 124213657, 124213767, 124213768, 124213770, 124214405, FASN1; 3-oxoacyl-[acyl-carrier-protein] synthase II: 124219925.
14. 3-Oxodecanoyl-[acp] <=> (3R)-3-Hydroxydecanoyl-[acyl-carrier protein]. (3R)-3-Hydroxydecanoyl-[acyl-carrier protein] + NADP+ <=> 3-Oxodecanoyl-[acp] + NADPH (R04534, EC 2.3.1.85). Catalysed by fatty acid synthase, animal type: 124211335, 124213192, 124213647, 124213657, 124213767, 124213768, 124213770, 124214405, FASN1.
15. (3R)-3-Hydroxydecanoyl-[acyl-carrier protein] <=> trans-Dec-2-enoyl-[acp]. (3R)-3-Hydroxydecanoyl-[acyl-carrier protein] <=> trans-Dec-2-enoyl-[acp] + H2O (R04535, EC 2.3.1.85). Catalysed by fatty acid synthase, animal type: 124211335, 124213192, 124213647, 124213657, 124213767, 124213768, 124213770, 124214405, FASN1.
16. trans-Dec-2-enoyl-[acp] <=> Decanoyl-[acp]. Decanoyl-[acp] + NADP+ <=> trans-Dec-2-enoyl-[acp] + NADPH + H+ (R04962, EC 2.3.1.85, 1.3.1.-). Catalysed by fatty acid synthase, animal type: 124211335, 124213192, 124213647, 124213657, 124213767, 124213768, 124213770, 124214405, FASN1; mitochondrial enoyl-[acyl-carrier protein] reductase / trans-2-enoyl-CoA reductase: 124220222.
17. Decanoyl-[acp] + Malonyl-[acyl-carrier protein] <=> 3-Oxododecanoyl-[acp]. Decanoyl-[acp] + Malonyl-[acyl-carrier protein] <=> 3-Oxododecanoyl-[acp] + CO2 + Acyl-carrier protein (R04963, EC 2.3.1.179, 2.3.1.85). Catalysed by fatty acid synthase, animal type: 124211335, 124213192, 124213647, 124213657, 124213767, 124213768, 124213770, 124214405, FASN1; 3-oxoacyl-[acyl-carrier-protein] synthase II: 124219925.
18. 3-Oxododecanoyl-[acp] <=> (3R)-3-Hydroxydodecanoyl-[acyl-carrier protein]. (3R)-3-Hydroxydodecanoyl-[acyl-carrier protein] + NADP+ <=> 3-Oxododecanoyl-[acp] + NADPH + H+ (R04964, EC 2.3.1.85). Catalysed by fatty acid synthase, animal type: 124211335, 124213192, 124213647, 124213657, 124213767, 124213768, 124213770, 124214405, FASN1.
19. (3R)-3-Hydroxydodecanoyl-[acyl-carrier protein] <=> trans-Dodec-2-enoyl-[acp]. (3R)-3-Hydroxydodecanoyl-[acyl-carrier protein] <=> trans-Dodec-2-enoyl-[acp] + H2O (R04965, EC 2.3.1.85). Catalysed by fatty acid synthase, animal type: 124211335, 124213192, 124213647, 124213657, 124213767, 124213768, 124213770, 124214405, FASN1.
20. trans-Dodec-2-enoyl-[acp] <=> Dodecanoyl-[acyl-carrier protein]. Dodecanoyl-[acyl-carrier protein] + NADP+ <=> trans-Dodec-2-enoyl-[acp] + NADPH + H+ (R04725, EC 2.3.1.85, 1.3.1.-). Catalysed by fatty acid synthase, animal type: 124211335, 124213192, 124213647, 124213657, 124213767, 124213768, 124213770, 124214405, FASN1; mitochondrial enoyl-[acyl-carrier protein] reductase / trans-2-enoyl-CoA reductase: 124220222.
21. Dodecanoyl-[acyl-carrier protein] + Malonyl-[acyl-carrier protein] <=> 3-Oxotetradecanoyl-[acp]. Dodecanoyl-[acyl-carrier protein] + Malonyl-[acyl-carrier protein] <=> 3-Oxotetradecanoyl-[acp] + CO2 + Acyl-carrier protein (R04726, EC 2.3.1.179, 2.3.1.85). Catalysed by fatty acid synthase, animal type: 124211335, 124213192, 124213647, 124213657, 124213767, 124213768, 124213770, 124214405, FASN1; 3-oxoacyl-[acyl-carrier-protein] synthase II: 124219925.
22. 3-Oxotetradecanoyl-[acp] <=> (3R)-3-Hydroxytetradecanoyl-[acyl-carrier protein]. (3R)-3-Hydroxytetradecanoyl-[acyl-carrier protein] + NADP+ <=> 3-Oxotetradecanoyl-[acp] + NADPH + H+ (R04566, EC 2.3.1.85). Catalysed by fatty acid synthase, animal type: 124211335, 124213192, 124213647, 124213657, 124213767, 124213768, 124213770, 124214405, FASN1.
23. (3R)-3-Hydroxytetradecanoyl-[acyl-carrier protein] <=> trans-Tetradec-2-enoyl-[acp]. (3R)-3-Hydroxytetradecanoyl-[acyl-carrier protein] <=> trans-Tetradec-2-enoyl-[acp] + H2O (R04568, EC 2.3.1.85). Catalysed by fatty acid synthase, animal type: 124211335, 124213192, 124213647, 124213657, 124213767, 124213768, 124213770, 124214405, FASN1.
24. trans-Tetradec-2-enoyl-[acp] <=> Tetradecanoyl-[acp]. Tetradecanoyl-[acp] + NADP+ <=> trans-Tetradec-2-enoyl-[acp] + NADPH + H+ (R04967, EC 2.3.1.85, 1.3.1.-). Catalysed by fatty acid synthase, animal type: 124211335, 124213192, 124213647, 124213657, 124213767, 124213768, 124213770, 124214405, FASN1; mitochondrial enoyl-[acyl-carrier protein] reductase / trans-2-enoyl-CoA reductase: 124220222.
25. Tetradecanoyl-[acp] + Malonyl-[acyl-carrier protein] <=> 3-Oxohexadecanoyl-[acp]. Tetradecanoyl-[acp] + Malonyl-[acyl-carrier protein] <=> 3-Oxohexadecanoyl-[acp] + CO2 + Acyl-carrier protein (R04968, EC 2.3.1.179, 2.3.1.85). Catalysed by fatty acid synthase, animal type: 124211335, 124213192, 124213647, 124213657, 124213767, 124213768, 124213770, 124214405, FASN1; 3-oxoacyl-[acyl-carrier-protein] synthase II: 124219925.
26. 3-Oxohexadecanoyl-[acp] <=> (3R)-3-Hydroxypalmitoyl-[acyl-carrier protein]. (3R)-3-Hydroxypalmitoyl-[acyl-carrier protein] + NADP+ <=> 3-Oxohexadecanoyl-[acp] + NADPH + H+ (R04543, EC 2.3.1.85). Catalysed by fatty acid synthase, animal type: 124211335, 124213192, 124213647, 124213657, 124213767, 124213768, 124213770, 124214405, FASN1.
27. (3R)-3-Hydroxypalmitoyl-[acyl-carrier protein] <=> trans-Hexadec-2-enoyl-[acp]. (3R)-3-Hydroxypalmitoyl-[acyl-carrier protein] <=> trans-Hexadec-2-enoyl-[acp] + H2O (R04544, EC 2.3.1.85). Catalysed by fatty acid synthase, animal type: 124211335, 124213192, 124213647, 124213657, 124213767, 124213768, 124213770, 124214405, FASN1.
28. trans-Hexadec-2-enoyl-[acp] <=> Hexadecanoyl-[acp]. Hexadecanoyl-[acp] + NADP+ <=> trans-Hexadec-2-enoyl-[acp] + NADPH + H+ (R04970, EC 2.3.1.85, 1.3.1.-). Catalysed by fatty acid synthase, animal type: 124211335, 124213192, 124213647, 124213657, 124213767, 124213768, 124213770, 124214405, FASN1; mitochondrial enoyl-[acyl-carrier protein] reductase / trans-2-enoyl-CoA reductase: 124220222.

Reaction sequence 2:
1. Palmitoyl-CoA <=> trans-Hexadec-2-enoyl-CoA. Palmitoyl-CoA + FAD <=> trans-Hexadec-2-enoyl-CoA + FADH2 (R01279, EC 1.3.8.7, 1.3.8.9). Catalysed by acyl-CoA dehydrogenase: Mcad (124212571); very long chain acyl-CoA dehydrogenase: Acadvl (124218768).
2. trans-Hexadec-2-enoyl-CoA <=> (S)-3-Hydroxyhexadecanoyl-CoA. (S)-3-Hydroxyhexadecanoyl-CoA <=> trans-Hexadec-2-enoyl-CoA + H2O (R04738, EC 4.2.1.17). Catalysed by enoyl-CoA hydratase / long-chain 3-hydroxyacyl-CoA dehydrogenase: Mtpalpha (124218601).
3. (S)-3-Hydroxyhexadecanoyl-CoA <=> 3-Oxopalmitoyl-CoA. (S)-3-Hydroxyhexadecanoyl-CoA + NAD+ <=> 3-Oxopalmitoyl-CoA + NADH + H+ (R04737, EC 1.1.1.211, 1.1.1.35). Catalysed by 3-hydroxyacyl-CoA dehydrogenase: 124210685; enoyl-CoA hydratase / long-chain 3-hydroxyacyl-CoA dehydrogenase: Mtpalpha.
4. 3-Oxopalmitoyl-CoA <=> Tetradecanoyl-CoA + Acetyl-CoA. Tetradecanoyl-CoA + Acetyl-CoA <=> CoA + 3-Oxopalmitoyl-CoA (R03991, EC 2.3.1.16). Catalysed by acetyl-CoA acyltransferase 2: yip2 (124220508); acetyl-CoA acyltransferase: Mtpbeta (124214073).
5. Tetradecanoyl-CoA <=> trans-Tetradec-2-enoyl-CoA. Tetradecanoyl-CoA + FAD <=> trans-Tetradec-2-enoyl-CoA + FADH2 (R03990, EC 1.3.8.7, 1.3.8.9). Catalysed by acyl-CoA dehydrogenase: Mcad; very long chain acyl-CoA dehydrogenase: Acadvl.
6. trans-Tetradec-2-enoyl-CoA <=> (S)-3-Hydroxytetradecanoyl-CoA. (S)-3-Hydroxytetradecanoyl-CoA <=> trans-Tetradec-2-enoyl-CoA + H2O (R04740, EC 4.2.1.17). Catalysed by enoyl-CoA hydratase / long-chain 3-hydroxyacyl-CoA dehydrogenase: Mtpalpha.
7. (S)-3-Hydroxytetradecanoyl-CoA <=> 3-Oxotetradecanoyl-CoA. (S)-3-Hydroxytetradecanoyl-CoA + NAD+ <=> 3-Oxotetradecanoyl-CoA + NADH (R04739, EC 1.1.1.211, 1.1.1.35). Catalysed by 3-hydroxyacyl-CoA dehydrogenase: 124210685; enoyl-CoA hydratase / long-chain 3-hydroxyacyl-CoA dehydrogenase: Mtpalpha.
8. 3-Oxotetradecanoyl-CoA <=> Lauroyl-CoA + Acetyl-CoA. Lauroyl-CoA + Acetyl-CoA <=> CoA + 3-Oxotetradecanoyl-CoA (R03858, EC 2.3.1.16). Catalysed by acetyl-CoA acyltransferase 2: yip2; acetyl-CoA acyltransferase: Mtpbeta.
9. Lauroyl-CoA <=> 2-trans-Dodecenoyl-CoA. Lauroyl-CoA + FAD <=> 2-trans-Dodecenoyl-CoA + FADH2 (R03857, EC 1.3.8.7). Catalysed by acyl-CoA dehydrogenase: Mcad.
10. 2-trans-Dodecenoyl-CoA <=> (S)-3-Hydroxydodecanoyl-CoA. (S)-3-Hydroxydodecanoyl-CoA <=> 2-trans-Dodecenoyl-CoA + H2O (R04170, EC 4.2.1.17). Catalysed by enoyl-CoA hydratase / long-chain 3-hydroxyacyl-CoA dehydrogenase: Mtpalpha.
11. (S)-3-Hydroxydodecanoyl-CoA <=> 3-Oxododecanoyl-CoA. (S)-3-Hydroxydodecanoyl-CoA + NAD+ <=> 3-Oxododecanoyl-CoA + NADH + H+ (R04741, EC 1.1.1.211, 1.1.1.35). Catalysed by 3-hydroxyacyl-CoA dehydrogenase: 124210685; enoyl-CoA hydratase / long-chain 3-hydroxyacyl-CoA dehydrogenase: Mtpalpha.
12. 3-Oxododecanoyl-CoA <=> Decanoyl-CoA + Acetyl-CoA. Decanoyl-CoA + Acetyl-CoA <=> CoA + 3-Oxododecanoyl-CoA (R04742, EC 2.3.1.16). Catalysed by acetyl-CoA acyltransferase 2: yip2; acetyl-CoA acyltransferase: Mtpbeta.
13. Decanoyl-CoA <=> trans-Dec-2-enoyl-CoA. Decanoyl-CoA + FAD <=> trans-Dec-2-enoyl-CoA + FADH2 (R04754, EC 1.3.8.7). Catalysed by acyl-CoA dehydrogenase: Mcad.
14. trans-Dec-2-enoyl-CoA <=> (S)-Hydroxydecanoyl-CoA. (S)-Hydroxydecanoyl-CoA <=> trans-Dec-2-enoyl-CoA + H2O (R04744, EC 4.2.1.17). Catalysed by enoyl-CoA hydratase / long-chain 3-hydroxyacyl-CoA dehydrogenase: Mtpalpha.
15. (S)-Hydroxydecanoyl-CoA <=> 3-Oxodecanoyl-CoA. (S)-Hydroxydecanoyl-CoA + NAD+ <=> 3-Oxodecanoyl-CoA + NADH + H+ (R04743, EC 1.1.1.211, 1.1.1.35). Catalysed by 3-hydroxyacyl-CoA dehydrogenase: 124210685; enoyl-CoA hydratase / long-chain 3-hydroxyacyl-CoA dehydrogenase: Mtpalpha.
16. 3-Oxodecanoyl-CoA <=> Octanoyl-CoA + Acetyl-CoA. Octanoyl-CoA + Acetyl-CoA <=> CoA + 3-Oxodecanoyl-CoA (R03778, EC 2.3.1.16). Catalysed by acetyl-CoA acyltransferase 2: yip2; acetyl-CoA acyltransferase: Mtpbeta.
17. Octanoyl-CoA <=> trans-Oct-2-enoyl-CoA. Octanoyl-CoA + FAD <=> trans-Oct-2-enoyl-CoA + FADH2 (R03777, EC 1.3.8.7). Catalysed by acyl-CoA dehydrogenase: Mcad.
18. trans-Oct-2-enoyl-CoA <=> (S)-3-Hydroxyoctanoyl-CoA. (S)-3-Hydroxyoctanoyl-CoA <=> trans-Oct-2-enoyl-CoA + H2O (R04746, EC 4.2.1.17). Catalysed by enoyl-CoA hydratase / long-chain 3-hydroxyacyl-CoA dehydrogenase: Mtpalpha.
19. (S)-3-Hydroxyoctanoyl-CoA <=> 3-Oxooctanoyl-CoA. (S)-3-Hydroxyoctanoyl-CoA + NAD+ <=> 3-Oxooctanoyl-CoA + NADH + H+ (R04745, EC 1.1.1.211, 1.1.1.35). Catalysed by 3-hydroxyacyl-CoA dehydrogenase: 124210685; enoyl-CoA hydratase / long-chain 3-hydroxyacyl-CoA dehydrogenase: Mtpalpha.
20. 3-Oxooctanoyl-CoA <=> Hexanoyl-CoA + Acetyl-CoA. Hexanoyl-CoA + Acetyl-CoA <=> CoA + 3-Oxooctanoyl-CoA (R04747, EC 2.3.1.16). Catalysed by acetyl-CoA acyltransferase 2: yip2; acetyl-CoA acyltransferase: Mtpbeta.
21. Hexanoyl-CoA <=> trans-Hex-2-enoyl-CoA. Hexanoyl-CoA + FAD <=> trans-Hex-2-enoyl-CoA + FADH2 (R04751, EC 1.3.8.1, 1.3.8.5, 1.3.8.7). Catalysed by butyryl-CoA dehydrogenase: Arc42 (124215103); acyl-CoA dehydrogenase: Mcad; short-chain 2-methylacyl-CoA dehydrogenase: 124215209.
22. trans-Hex-2-enoyl-CoA <=> (S)-Hydroxyhexanoyl-CoA. (S)-Hydroxyhexanoyl-CoA <=> trans-Hex-2-enoyl-CoA + H2O (R04749, EC 4.2.1.17). Catalysed by enoyl-CoA hydratase / long-chain 3-hydroxyacyl-CoA dehydrogenase: Mtpalpha.
23. (S)-Hydroxyhexanoyl-CoA <=> 3-Oxohexanoyl-CoA. (S)-Hydroxyhexanoyl-CoA + NAD+ <=> 3-Oxohexanoyl-CoA + NADH + H+ (R04748, EC 1.1.1.211, 1.1.1.35). Catalysed by 3-hydroxyacyl-CoA dehydrogenase: 124210685; enoyl-CoA hydratase / long-chain 3-hydroxyacyl-CoA dehydrogenase: Mtpalpha.
24. 3-Oxohexanoyl-CoA <=> Butanoyl-CoA + Acetyl-CoA. Acetyl-CoA + Butanoyl-CoA <=> CoA + 3-Oxohexanoyl-CoA (R01177, EC 2.3.1.16, 2.3.1.9). Catalysed by acetyl-CoA C-acetyltransferase: Acat2 (124219517), Acat1 (124223981); acetyl-CoA acyltransferase 2: yip2; acetyl-CoA acyltransferase: Mtpbeta.
25. Butanoyl-CoA <=> Crotonoyl-CoA. Butanoyl-CoA + FAD <=> FADH2 + Crotonoyl-CoA (R01175, EC 1.3.8.1, 1.3.8.7). Catalysed by butyryl-CoA dehydrogenase: Arc42; acyl-CoA dehydrogenase: Mcad; short-chain 2-methylacyl-CoA dehydrogenase: 124215209.
26. Crotonoyl-CoA <=> (S)-3-Hydroxybutanoyl-CoA. (S)-3-Hydroxybutanoyl-CoA <=> Crotonoyl-CoA + H2O (R03026, EC 4.2.1.17). Catalysed by enoyl-CoA hydratase / long-chain 3-hydroxyacyl-CoA dehydrogenase: Mtpalpha.
27. (S)-3-Hydroxybutanoyl-CoA <=> Acetoacetyl-CoA. (S)-3-Hydroxybutanoyl-CoA + NAD+ <=> Acetoacetyl-CoA + NADH + H+ (R01975, EC 1.1.1.35). Catalysed by 3-hydroxyacyl-CoA dehydrogenase: 124210685.
28. Acetoacetyl-CoA <=> Acetyl-CoA. 2 Acetyl-CoA <=> CoA + Acetoacetyl-CoA (R00238, EC 2.3.1.16, 2.3.1.9). Catalysed by acetyl-CoA C-acetyltransferase: Acat2, Acat1; acetyl-CoA acyltransferase 2: yip2; acetyl-CoA acyltransferase: Mtpbeta.

Reaction sequence 3:
1. Acyl-CoA + Acetyl-CoA => 3-Oxoacyl-CoA. Acyl-CoA + Acetyl-CoA <=> CoA + 3-Oxoacyl-CoA (R00391, EC 2.3.1.16). Catalysed by acetyl-CoA acyltransferase 2: yip2; acetyl-CoA acyltransferase: Mtpbeta.
2. 3-Oxoacyl-CoA => (3S)-3-Hydroxyacyl-CoA. (3S)-3-Hydroxyacyl-CoA + NAD+ <=> 3-Oxoacyl-CoA + NADH + H+ (R01778, EC 1.1.1.211, 1.1.1.35). Catalysed by 3-hydroxyacyl-CoA dehydrogenase: 124210685; enoyl-CoA hydratase / long-chain 3-hydroxyacyl-CoA dehydrogenase: Mtpalpha.
3. (3S)-3-Hydroxyacyl-CoA => trans-2,3-Dehydroacyl-CoA. (3S)-3-Hydroxyacyl-CoA <=> trans-2,3-Dehydroacyl-CoA + H2O (R02685, EC 4.2.1.17). Catalysed by enoyl-CoA hydratase / long-chain 3-hydroxyacyl-CoA dehydrogenase: Mtpalpha.
4. trans-2,3-Dehydroacyl-CoA => Acyl-CoA. Acyl-CoA + NADP+ <=> trans-2,3-Dehydroacyl-CoA + NADPH + H+ (R07162, EC 1.3.1.38). Catalysed by mitochondrial enoyl-[acyl-carrier protein] reductase / trans-2-enoyl-CoA reductase: 124220222.
5. From the substrate of step 1: Butanoyl-CoA + Acetyl-CoA <=> 3-Oxohexanoyl-CoA. Reaction R01177 (Acat2, Acat1, yip2, Mtpbeta), as in step 24 of reaction sequence 2.
6. 3-Oxohexanoyl-CoA <=> (S)-Hydroxyhexanoyl-CoA. Reaction R04748 (124210685, Mtpalpha), as in step 23 of reaction sequence 2.
7. (S)-Hydroxyhexanoyl-CoA <=> trans-Hex-2-enoyl-CoA. Reaction R04749 (Mtpalpha), as in step 22 of reaction sequence 2.
8. trans-Hex-2-enoyl-CoA <=> Hexanoyl-CoA. trans-Hex-2-enoyl-CoA + NADPH + H+ <=> Hexanoyl-CoA + NADP+ (R06985, EC 1.3.1.38). Catalysed by mitochondrial enoyl-[acyl-carrier protein] reductase / trans-2-enoyl-CoA reductase: 124220222.
9. Hexanoyl-CoA + Acetyl-CoA <=> 3-Oxooctanoyl-CoA. Reaction R04747 (yip2, Mtpbeta), as in step 20 of reaction sequence 2.
10. 3-Oxooctanoyl-CoA <=> (S)-3-Hydroxyoctanoyl-CoA. Reaction R04745 (124210685, Mtpalpha), as in step 19 of reaction sequence 2.
11. (S)-3-Hydroxyoctanoyl-CoA <=> trans-Oct-2-enoyl-CoA. Reaction R04746 (Mtpalpha), as in step 18 of reaction sequence 2.
12. trans-Oct-2-enoyl-CoA <=> Octanoyl-CoA. Octanoyl-CoA + NADP+ <=> trans-Oct-2-enoyl-CoA + NADPH + H+ (R03776, EC 1.3.1.38). Catalysed by mitochondrial enoyl-[acyl-carrier protein] reductase / trans-2-enoyl-CoA reductase: 124220222.
13. Octanoyl-CoA + Acetyl-CoA <=> 3-Oxodecanoyl-CoA. Reaction R03778 (yip2, Mtpbeta), as in step 16 of reaction sequence 2.
14. 3-Oxodecanoyl-CoA <=> (S)-Hydroxydecanoyl-CoA. Reaction R04743 (124210685, Mtpalpha), as in step 15 of reaction sequence 2.
15. (S)-Hydroxydecanoyl-CoA <=> trans-Dec-2-enoyl-CoA. Reaction R04744 (Mtpalpha), as in step 14 of reaction sequence 2.
16. trans-Dec-2-enoyl-CoA <=> Decanoyl-CoA. Decanoyl-CoA + NADP+ <=> trans-Dec-2-enoyl-CoA + NADPH + H+ (R04753, EC 1.3.1.38). Catalysed by mitochondrial enoyl-[acyl-carrier protein] reductase / trans-2-enoyl-CoA reductase: 124220222.
17. Decanoyl-CoA + Acetyl-CoA <=> 3-Oxododecanoyl-CoA. Reaction R04742 (yip2, Mtpbeta), as in step 12 of reaction sequence 2.
18. 3-Oxododecanoyl-CoA <=> (S)-3-Hydroxydodecanoyl-CoA. Reaction R04741 (124210685, Mtpalpha), as in step 11 of reaction sequence 2.
19. (S)-3-Hydroxydodecanoyl-CoA <=> 2-trans-Dodecenoyl-CoA. Reaction R04170 (Mtpalpha), as in step 10 of reaction sequence 2.
20. 2-trans-Dodecenoyl-CoA <=> Lauroyl-CoA. Lauroyl-CoA + NADP+ <=> 2-trans-Dodecenoyl-CoA + NADPH + H+ (R03856, EC 1.3.1.38). Catalysed by mitochondrial enoyl-[acyl-carrier protein] reductase / trans-2-enoyl-CoA reductase: 124220222.
21. Lauroyl-CoA + Acetyl-CoA <=> 3-Oxotetradecanoyl-CoA. Reaction R03858 (yip2, Mtpbeta), as in step 8 of reaction sequence 2.
22. 3-Oxotetradecanoyl-CoA <=> (S)-3-Hydroxytetradecanoyl-CoA. Reaction R04739 (124210685, Mtpalpha), as in step 7 of reaction sequence 2.
23. (S)-3-Hydroxytetradecanoyl-CoA <=> trans-Tetradec-2-enoyl-CoA. Reaction R04740 (Mtpalpha), as in step 6 of reaction sequence 2.
24. trans-Tetradec-2-enoyl-CoA <=> Tetradecanoyl-CoA. Tetradecanoyl-CoA + NADP+ <=> trans-Tetradec-2-enoyl-CoA + NADPH + H+ (R03989, EC 1.3.1.38). Catalysed by mitochondrial enoyl-[acyl-carrier protein] reductase / trans-2-enoyl-CoA reductase: 124220222.
25. Tetradecanoyl-CoA + Acetyl-CoA <=> 3-Oxopalmitoyl-CoA. Reaction R03991 (yip2, Mtpbeta), as in step 4 of reaction sequence 2.
26. 3-Oxopalmitoyl-CoA <=> (S)-3-Hydroxyhexadecanoyl-CoA. Reaction R04737 (124210685, Mtpalpha), as in step 3 of reaction sequence 2.
27. (S)-3-Hydroxyhexadecanoyl-CoA <=> trans-Hexadec-2-enoyl-CoA. Reaction R04738 (Mtpalpha), as in step 2 of reaction sequence 2.
28. trans-Hexadec-2-enoyl-CoA <=> Palmitoyl-CoA. Palmitoyl-CoA + NADP+ <=> trans-Hexadec-2-enoyl-CoA + NADPH + H+ (R01278, EC 1.3.1.38). Catalysed by mitochondrial enoyl-[acyl-carrier protein] reductase / trans-2-enoyl-CoA reductase: 124220222.

Reaction sequence 4:
1. Acetyl-CoA + Oxaloacetate <=> Citrate. Citrate + CoA <=> Acetyl-CoA + H2O + Oxaloacetate (R00351, EC 2.3.3.1). Catalysed by citrate synthase: kdn (124218226).
2. Citrate <=> Isocitrate. Citrate <=> cis-Aconitate + H2O (R01325, EC 4.2.1.3). Catalysed by aconitate hydratase: 124212806, 124221206. Then: Isocitrate <=> cis-Aconitate + H2O (R01900, EC 4.2.1.3). Catalysed by aconitate hydratase: 124212806, 124221206. Alternatively: Citrate <=> Isocitrate (R01324, EC 4.2.1.3). Catalysed by aconitate hydratase: 124212806, 124221206.
3. Isocitrate <=> 2-Oxoglutarate. Isocitrate + NADP+ <=> Oxalosuccinate + NADPH + H+ (R01899, EC 1.1.1.42). Catalysed by isocitrate dehydrogenase: Idh (124219454). Then: Oxalosuccinate <=> 2-Oxoglutarate + CO2 (R00268, EC 1.1.1.42). Catalysed by isocitrate dehydrogenase: Idh. Alternatively: Isocitrate + NADP+ <=> 2-Oxoglutarate + CO2 + NADPH + H+ (R00267, EC 1.1.1.42). Catalysed by isocitrate dehydrogenase: Idh. Alternatively: Isocitrate + NAD+ <=> 2-Oxoglutarate + CO2 + NADH + H+ (R00709, EC 1.1.1.41). Catalysed by isocitrate dehydrogenase (NAD+): Idh3g (124211699), Idh3b (124218277), Idh3a (124221878).
4. 2-Oxoglutarate + Enzyme N6-(lipoyl)lysine => [Dihydrolipoyllysine-residue succinyltransferase] S-succinyldihydrolipoyllysine. 2-Oxoglutarate + Thiamin diphosphate <=> 3-Carboxy-1-hydroxypropyl-ThPP + CO2 (R00621, EC 1.2.4.2). Catalysed by 2-oxoglutarate dehydrogenase E1 component: 124212803, Nc73EF (124217425). Then: 3-Carboxy-1-hydroxypropyl-ThPP + Enzyme N6-(lipoyl)lysine <=> [Dihydrolipoyllysine-residue succinyltransferase] S-succinyldihydrolipoyllysine + Thiamin diphosphate (R03316, EC 1.2.4.2). Catalysed by 2-oxoglutarate dehydrogenase E1 component: 124212803, Nc73EF. Alternatively: 2-Oxoglutarate + Enzyme N6-(lipoyl)lysine <=> [Dihydrolipoyllysine-residue succinyltransferase] S-succinyldihydrolipoyllysine + CO2 (R01700, EC 1.2.4.2). Catalysed by 2-oxoglutarate dehydrogenase E1 component: 124212803, Nc73EF.
5. [Dihydrolipoyllysine-residue succinyltransferase] S-succinyldihydrolipoyllysine => Succinyl-CoA + Enzyme N6-(dihydrolipoyl)lysine. Succinyl-CoA + Enzyme N6-(dihydrolipoyl)lysine <=> CoA + [Dihydrolipoyllysine-residue succinyltransferase] S-succinyldihydrolipoyllysine (R02570, EC 2.3.1.61). Catalysed by 2-oxoglutarate dehydrogenase E2 component (dihydrolipoamide succinyltransferase): 124222834.
6. Enzyme N6-(dihydrolipoyl)lysine <=> Enzyme N6-(lipoyl)lysine. Enzyme N6-(dihydrolipoyl)lysine + NAD+ <=> Enzyme N6-(lipoyl)lysine + NADH + H+ (R07618, EC 1.8.1.4). Catalysed by dihydrolipoyl dehydrogenase: 124216392.
7. Succinyl-CoA <=> Succinate. GTP + Succinate + CoA <=> GDP + Orthophosphate + Succinyl-CoA (R00432, EC 6.2.1.4). Catalysed by succinyl-CoA synthetase alpha subunit: Scsalpha1 (124216805); succinyl-CoA synthetase beta subunit: 124217302, 124217933, 124218857. Alternatively: ITP + Succinate + CoA <=> IDP + Orthophosphate + Succinyl-CoA (R00727, EC 6.2.1.4). Catalysed by succinyl-CoA synthetase alpha subunit: Scsalpha1; succinyl-CoA synthetase beta subunit: 124217302, 124217933, 124218857.
8. Succinate <=> Fumarate. Quinone + Succinate <=> Hydroquinone + Fumarate (R02164, EC 1.3.5.1). Catalysed by succinate dehydrogenase (ubiquinone) flavoprotein subunit: SdhA (124223699), 124224825; succinate dehydrogenase (ubiquinone) iron-sulfur subunit: SdhB (124213303), 124220177; succinate dehydrogenase (ubiquinone) cytochrome b560 subunit: 124217175; succinate dehydrogenase (ubiquinone) membrane anchor subunit: SdhD (124216649).
9. Fumarate <=> (S)-Malate. (S)-Malate <=> Fumarate + H2O (R01082, EC 4.2.1.2). Catalysed by fumarate hydratase, class II: 124222121.
10. (S)-Malate <=> Oxaloacetate. (S)-Malate + NAD+ <=> Oxaloacetate + NADH + H+ (R00342, EC 1.1.1.37). Catalysed by malate dehydrogenase: Mdh1 (124215285); malate dehydrogenase: 124212321, Mdh2 (124213964), 124215572.

Reaction sequence 5:
1. beta-D-Glucose 6-phosphate <=> D-Glucono-1,5-lactone 6-phosphate. beta-D-Glucose 6-phosphate + NADP+ <=> D-Glucono-1,5-lactone 6-phosphate + NADPH + H+ (R02736, EC 1.1.1.363, 1.1.1.49). Catalysed by glucose-6-phosphate 1-dehydrogenase: Zw (124220158). Alternatively: beta-D-Glucose 6-phosphate + NAD+ <=> D-Glucono-1,5-lactone 6-phosphate + NADH + H+ (R10907, EC 1.1.1.363). Catalysed by glucose-6-phosphate 1-dehydrogenase: Zw.
2. D-Glucono-1,5-lactone 6-phosphate <=> 6-Phospho-D-gluconate. D-Glucono-1,5-lactone 6-phosphate + H2O <=> 6-Phospho-D-gluconate (R02035, EC 3.1.1.31). Catalysed by 6-phosphogluconolactonase: Pgls (124212378).
3. 6-Phospho-D-gluconate <=> D-Ribulose 5-phosphate. 6-Phospho-D-gluconate + NADP+ <=> D-Ribulose 5-phosphate + CO2 + NADPH + H+ (R01528, EC 1.1.1.44). Catalysed by 6-phosphogluconate dehydrogenase: Pgd (124218225). Alternatively: 6-Phospho-D-gluconate + NAD+ <=> D-Ribulose 5-phosphate + CO2 + NADH + H+ (R10221, EC 1.1.1.343). Catalysed by 6-phosphogluconate dehydrogenase: Pgd.
4. D-Ribulose 5-phosphate <=> D-Xylulose 5-phosphate (R01529, EC 5.1.3.1). Catalysed by ribulose-phosphate 3-epimerase: Rpe (124214275).
5. From the product of step 3: D-Ribulose 5-phosphate <=> D-Ribose 5-phosphate. D-Ribose 5-phosphate <=> D-Ribulose 5-phosphate (R01056, EC 5.3.1.6). Catalysed by ribose 5-phosphate isomerase A: Rpi (124214168).
6. D-Ribose 5-phosphate + D-Xylulose 5-phosphate <=> Sedoheptulose 7-phosphate + D-Glyceraldehyde 3-phosphate. Sedoheptulose 7-phosphate + D-Glyceraldehyde 3-phosphate <=> D-Ribose 5-phosphate + D-Xylulose 5-phosphate (R01641, EC 2.2.1.1). Catalysed by transketolase: 124219613.
7. Sedoheptulose 7-phosphate + D-Glyceraldehyde 3-phosphate <=> D-Erythrose 4-phosphate + D-Fructose 6-phosphate (R08575, EC 2.2.1.2). Catalysed by transaldolase: Taldo (124221059).
8. D-Erythrose 4-phosphate + D-Xylulose 5-phosphate <=> D-Fructose 6-phosphate + D-Glyceraldehyde 3-phosphate. D-Fructose 6-phosphate + D-Glyceraldehyde 3-phosphate <=> D-Erythrose 4-phosphate + D-Xylulose 5-phosphate (R01067, EC 2.2.1.1). Catalysed by transketolase: 124219613.
9. D-Fructose 6-phosphate <=> alpha-D-Glucose 6-phosphate. alpha-D-Glucose 6-phosphate <=> D-Fructose 6-phosphate (R13199, EC 5.3.1.9). Catalysed by glucose-6-phosphate isomerase: Pgi (124215069).
10. alpha-D-Glucose 6-phosphate <=> beta-D-Glucose 6-phosphate (R02739, EC 5.1.3.15, 5.3.1.9). Catalysed by glucose-6-phosphate 1-epimerase: 124222773; glucose-6-phosphate isomerase: Pgi.

Reaction sequence 6:
1. alpha-D-Glucose <=> alpha-D-Glucose 6-phosphate. ATP + alpha-D-Glucose <=> ADP + alpha-D-Glucose 6-phosphate (R01786, EC 2.7.1.1). Catalysed by hexokinase: 124217950, Hex-A (124222357). Alternatively: alpha-D-Glucose + ADP <=> alpha-D-Glucose 6-phosphate + AMP (R09085, EC 2.7.1.147). Catalysed by ADP-dependent glucokinase: 124221048.
2. alpha-D-Glucose 6-phosphate <=> D-Fructose 6-phosphate. Reaction R13199 (Pgi), as in step 9 of reaction sequence 5.
3. D-Fructose 6-phosphate <=> D-Fructose 1,6-bisphosphate. ATP + D-Fructose 6-phosphate <=> ADP + D-Fructose 1,6-bisphosphate (R00756, EC 2.7.1.11). Catalysed by 6-phosphofructokinase 1: Pfk (124212861).
4. D-Fructose 1,6-bisphosphate <=> Glycerone phosphate + D-Glyceraldehyde 3-phosphate (R01068, EC 4.1.2.13). Catalysed by fructose-bisphosphate aldolase, class I: 124214639, 124214640.
5. Glycerone phosphate <=> D-Glyceraldehyde 3-phosphate. D-Glyceraldehyde 3-phosphate <=> Glycerone phosphate (R01015, EC 5.3.1.1). Catalysed by triosephosphate isomerase (TIM): Tpi (124218162).
6. D-Glyceraldehyde 3-phosphate <=> 3-Phospho-D-glyceroyl phosphate. D-Glyceraldehyde 3-phosphate + Orthophosphate + NAD+ <=> 3-Phospho-D-glyceroyl phosphate + NADH + H+ (R01061, EC 1.2.1.12). Catalysed by glyceraldehyde 3-phosphate dehydrogenase (phosphorylating): 124210752, 124224872.
7. 3-Phospho-D-glyceroyl phosphate <=> 3-Phospho-D-glycerate. ATP + 3-Phospho-D-glycerate <=> ADP + 3-Phospho-D-glyceroyl phosphate (R01512, EC 2.7.2.3). Catalysed by phosphoglycerate kinase: Pgk (124215925).
8. 3-Phospho-D-glycerate <=> 2-Phospho-D-glycerate. 2-Phospho-D-glycerate <=> 3-Phospho-D-glycerate (R01518, EC 5.4.2.11). Catalysed by 2,3-bisphosphoglycerate-dependent phosphoglycerate mutase: Pglym78 (124220865).
9. 2-Phospho-D-glycerate <=> Phosphoenolpyruvate. 2-Phospho-D-glycerate <=> Phosphoenolpyruvate + H2O (R00658, EC 4.2.1.11). Catalysed by enolase 1/2/3: 124211264, Eno (124212698).

Name of this pathway: Metabolic pathways - Neodiprion pinetum (white pine sawfly)
KEGG pathway npt01100
Class: Pathway map
